Cyanoamino acid metabolism - Rhizorhabdus wittichii DC-6
KEGG pathway sphd00460
Organism: Rhizorhabdus wittichii DC-6 (Prokaryotes > Bacteria > Alphaproteobacteria > Rhizorhabdus)
Derived from the reference map by orthology, which does not show that the pathway is active here.
Class: Metabolism > Metabolism of other amino acids

Reactions
  Formamide => Ammonia. Formamide + H2O <=> Formate + Ammonia (R00524, EC 3.5.1.49). Catalysed by formamidase: HY78_21690.
  alpha-Aminopropiononitrile => Alanine. alpha-Aminopropiononitrile + 2 H2O <=> Alanine + Ammonia (R03542, EC 3.5.5.1). Catalysed by nitrilase: HY78_22535, HY78_21575.
  gamma-Amino-gamma-cyanobutanoate => Glutamate. gamma-Amino-gamma-cyanobutanoate + 2 H2O <=> Glutamate + Ammonia (R01887, EC 3.5.5.1). Catalysed by nitrilase: HY78_22535, HY78_21575.
  L-Asparagine => L-Aspartate. L-Asparagine + H2O <=> L-Aspartate + Ammonia (R00485, EC 3.5.1.1). Catalysed by L-asparaginase / beta-aspartyl-peptidase: HY78_14880.
  3-Cyano-L-alanine => gamma-Glutamyl-beta-cyanoalanine. 3-Cyano-L-alanine + L-Glutamate <=> gamma-Glutamyl-beta-cyanoalanine + H2O (R03970, EC 2.3.2.2). Catalysed by gamma-glutamyltranspeptidase / glutathione hydrolase: HY78_03015, HY78_12235, HY78_17800.
  3-Aminopropiononitrile => gamma-Glutamyl-beta-aminopropiononitrile. 3-Aminopropiononitrile + L-Glutamate <=> gamma-Glutamyl-beta-aminopropiononitrile + H2O (R03971, EC 2.3.2.2). Catalysed by gamma-glutamyltranspeptidase / glutathione hydrolase: HY78_03015, HY78_12235, HY78_17800.
  Glycine <=> L-Serine. 5,10-Methylenetetrahydrofolate + Glycine + H2O <=> Tetrahydrofolate + L-Serine (R00945, EC 2.1.2.1). Catalysed by glycine hydroxymethyltransferase: glyA (HY78_20920).
